A KEGG organism pathway
Organism: Anaeromyxobacter oryzae (Prokaryotes > Bacteria > Myxococcota > Anaeromyxobacter)
Projected from a reference pathway through KEGG orthologs, so not all of it need apply to this organism.

Reaction sequence 1:
1. Nitrate => Nitrite. Nitrite + Acceptor + H2O <=> Nitrate + Reduced acceptor (R00798, EC 1.7.99.-). Catalysed by nitrate reductase / nitrite oxidoreductase, alpha subunit: AMOR_02660, narG (AMOR_13160); nitrate reductase / nitrite oxidoreductase, beta subunit: AMOR_02670, narH (AMOR_13150); assimilatory nitrate reductase catalytic subunit: nasC (AMOR_19800); nitrate reductase (cytochrome): napA (AMOR_10930).
2. Nitrite => Ammonia. Ammonia + 2 H2O + 6 Oxidized ferredoxin <=> Nitrite + 6 Reduced ferredoxin + 6 H+ (R00790, EC 1.7.7.1). Catalysed by ferredoxin-nitrite reductase: AMOR_01680, AMOR_01840.

Further reactions:
Nitrogen => Ammonia. 16 ATP + Nitrogen + 8 Reduced ferredoxin + 8 H+ + 16 H2O <=> 16 Orthophosphate + 16 ADP + 8 Oxidized ferredoxin + 2 Ammonia + Hydrogen (R05185, EC 1.18.6.1). Catalysed by nitrogenase molybdenum-iron protein alpha chain: nifD (AMOR_47980); nitrogenase iron protein NifH: nifH_1 (AMOR_13840), nifH_2 (AMOR_47970); nitrogenase molybdenum-iron protein beta chain: nifK (AMOR_47990).
Nitric oxide => Nitrous oxide. 2 Nitric oxide + 2 Ferrocytochrome c + 2 H+ <=> Nitrous oxide + 2 Ferricytochrome c + H2O (R00294, EC 1.7.2.5). Catalysed by nitric oxide reductase subunit B: norB (AMOR_08840), AMOR_16300, AMOR_52580.
Nitrate => Nitrite. 2 Ferrocytochrome + Nitrate <=> 2 Ferricytochrome + Nitrite + H2O (R03071, EC 1.9.6.1). Catalysed by nitrate reductase (cytochrome): napA.
Nitrate => Nitrite. Nitrate + Hydroquinone <=> Nitrite + Quinone + H2O (R09497, EC 1.7.5.1). Catalysed by nitrate reductase / nitrite oxidoreductase, alpha subunit: AMOR_02660, narG; nitrate reductase / nitrite oxidoreductase, beta subunit: AMOR_02670, narH.

This pathway is Nitrogen cycle - Anaeromyxobacter oryzae.
KEGG pathway aory01310
Class: Pathway map

This map is essentially the same as map00910 Nitrogen metabolism, but an emphasis here is how chemical compounds are transformed as a biogeochemical cycle and how different microorganisms are involved in specific transformation processes represented by KEGG module M numbers. They include: nitrogen fixation of converting atmospheric nitrogen to ammonia by diazotrophs, such as Rhizobium and Klebsiella, nitrification or oxidation of ammonia to nitrite and nitrate by denitrifying bacteria, such as Nitrosospira, denitrification or reduction of nitrate ultimately to molecular nitrogen by denitrifying bacteria, such as Pseudomonas, dissimilatory nitrate reduction from nitrate to ammonia by many bacteria including Enterobacteria, and annamox or anaerobic ammonium oxidation for conversion of nitrite and ammonium ion directly to molecular nitrogen by certain Planctomycetota. In the nitrogen cycle, eukaryotes are involved only in the energy-consuming assimilatory nitrate reduction. More details of organism groups responsible for each transformation step can be viewed from Taxonomy mapping.

Modules complete in this genome:
Assimilatory nitrate reduction, nitrate => ammonia (M00531)
Nitrogen fixation, nitrogen => ammonia (M00175)
